EMBL GEMs Alistipes shahii WAL 8301: Histidine metabolism
Organism: Alistipes shahii WAL 8301
14 reactions and 12 genes.
The model file names no subsystems; reactions are grouped by the subsystem or pathway that their identifiers have in BiGG, VMH, KEGG or MetaCyc, so a group may be only a fragment of its pathway.

1. N-Formyl-L-glutamate amidohydrolase (NFORGLUAH), EC 3.5.1.68
   H2O + N-Formyl-L-glutamate => Formate + L-Glutamate + 2 H+  (cytosol)

2. Histidinol-phosphate transaminase (HSTPT), EC 2.6.1.9
   L-Glutamate + 3-(Imidazol-4-yl)-2-oxopropyl phosphate => 2-Oxoglutarate + L-Histidinol phosphate  (cytosol)
   Genes: hisC

3. Histidinol-phosphatase (HISTP), EC 3.1.3.15
   H2O + L-Histidinol phosphate => L-Histidinol + Phosphate  (cytosol)
   Genes: NQ492_RS15050 or WP_015548080.1

4. Histidinol dehydrogenase (HISTD), EC 1.1.1.23
   H2O + L-Histidinol + 2 NAD+ => 3 H+ + L-Histidine + 2 NADH  (cytosol)
   Genes: hisD

5. Histidase r (HISDr), EC 4.3.1.3
   L-Histidine => Ammonium + Urocanate  (cytosol)
   Genes: hutH

6. Urocanase (URCN), EC 4.2.1.49
   H2O + Urocanate => 4-Imidazolone-5-propanoate  (cytosol)
   Genes: NQ492_RS14755

7. Imidazolonepropionase (IZPN), EC 3.5.2.7
   H2O + 4-Imidazolone-5-propanoate => H+ + N-Formimidoyl-L-glutamate  (cytosol)
   Genes: hutI

8. Phosphoribosylpyrophosphate synthetase (PRPPS), EC 2.7.6.1
   ATP + Alpha-D-Ribose 5-phosphate <=> AMP + H+ + 5-Phospho-alpha-D-ribose 1-diphosphate  (cytosol)
   Genes: NQ492_RS13420

9. ATP phosphoribosyltransferase (ATPPRT), EC 2.4.2.17
   ATP + 5-Phospho-alpha-D-ribose 1-diphosphate => Diphosphate + 1-(5-Phosphoribosyl)-ATP  (cytosol)
   Genes: hisG

10. Phosphoribosyl-ATP pyrophosphatase (PRATPP), EC 3.6.1.31
   H2O + 1-(5-Phosphoribosyl)-ATP => H+ + Diphosphate + 1-(5-Phosphoribosyl)-AMP  (cytosol)
   Genes: hisIE

11. Phosphoribosyl-AMP cyclohydrolase (PRAMPC), EC 3.5.4.19
   H2O + 1-(5-Phosphoribosyl)-AMP => 1-(5-Phosphoribosyl)-5-[(5-phosphoribosylamino)methylideneamino]imidazole-4-carboxamide  (cytosol)
   Genes: hisIE

12. 1-(5-phosphoribosyl)-5-[(5-phosphoribosylamino)methylideneamino)imidazole-4-carboxamide isomerase (PRMICI), EC 5.3.1.16
   1-(5-Phosphoribosyl)-5-[(5-phosphoribosylamino)methylideneamino]imidazole-4-carboxamide <=> 5-[(5-phospho-1-deoxyribulos-1-ylamino)methylideneamino]-1-(5-phosphoribosyl)imidazole-4-carboxamide  (cytosol)
   Genes: hisA

13. Imidazole-glycerol-3-phosphate synthase (IG3PS), EC 4.1.3.-
   L-Glutamine + 5-[(5-phospho-1-deoxyribulos-1-ylamino)methylideneamino]-1-(5-phosphoribosyl)imidazole-4-carboxamide => 5-Amino-1-(5-Phospho-D-ribosyl)imidazole-4-carboxamide + D-erythro-1-(Imidazol-4-yl)glycerol 3-phosphate + L-Glutamate + H+  (cytosol)
   Genes: hisF

14. Imidazoleglycerol-phosphate dehydratase (IGPDH), EC 4.2.1.19
   D-erythro-1-(Imidazol-4-yl)glycerol 3-phosphate => H2O + 3-(Imidazol-4-yl)-2-oxopropyl phosphate  (cytosol)
   Genes: WP_015548080.1

Genes: hisG, hutH, hisD, NQ492_RS15050, WP_015548080.1, hisC, hisF, hutI, hisIE, hisA, NQ492_RS13420, NQ492_RS14755